Saccharomyces_cerevisiae_(baker's_yeast)_SEED_model (yw595/SEED): Fructose and mannose metabolism
Organism: Saccharomyces cerevisiae
5 reactions and 5 genes.
The model file names no subsystems; reactions are grouped by the subsystem or pathway that their identifiers have in BiGG, VMH, KEGG or MetaCyc, so a group may be only a fragment of its pathway.

1. ATP:D-fructose-6-phosphate 2-phosphotransferase, EC 2.7.1.105
   ATP + D-fructose-6-phosphate <=> ADP + D-Fructose 2,6-bisphosphate  (cytosol)
   Genes: (PFK26) or (PFK27)

2. D-Mannose 6-phosphate 1,6-phosphomutase, EC 5.4.2.8
   D-mannose-6-phosphate <=> D-Mannose1-phosphate  (cytosol)
   Genes: SEC53

3. GTP:alpha-D-mannose-1-phosphate guanylyltransferase, EC 2.7.7.13
   GTP + D-Mannose1-phosphate <=> PPi + GDP-mannose  (cytosol)
   Genes: PSA1

4. D-Glucitol:NAD+ 2-oxidoreductase, EC 1.1.1.14
   NAD + Sorbitol <=> NADH + H+ + D-Fructose  (cytosol)
   Genes: SOR1

5. ATP:D-fructose-1-phosphate 6-phosphotransferase, EC 2.7.1.56
   ATP + D-fructose-1-phosphate <=> ADP + D-fructose-1,6-bisphosphate  (cytosol)
   Genes: unknown gene